hypotaurine degradation in an organism or community that the file does not name
Subsystem of ecoli_k12_genome (kshitijtandon/fisabio-gapseq-workshop), a genome-scale metabolic model of an organism or community that the file does not name. It holds 24 reactions and 9 genes.

1. 2,5-dioxopentanoate:NADP+ 5-oxidoreductase (rxn00196_c0), EC 1.2.1.3, 1.1.1.70
   H2O + NADP + 2,5-Dioxopentanoate ⇌ 2 H+ + NADPH + 2-Oxoglutarate  (cytosol)
   Genes: NP_414846.1 or NP_415816.1 or NP_415903.4 or NP_415933.1 or NP_415961.1 or NP_416042.2 or NP_416260.1 or NP_417147.1 or NP_418045.4
   KEGG R00264; MetaNetX MNXR106443

2. Acetaldehyde:NAD+ oxidoreductase (rxn00506_c0), EC 1.2.1.5
   H2O + NAD + Acetaldehyde → 2 H+ + NADH + Acetate  (cytosol)
   Genes: NP_414846.1 or NP_415816.1 or NP_415903.4 or NP_415933.1 or NP_415961.1 or NP_416042.2 or NP_417147.1 or NP_418045.4
   KEGG R00710; MetaNetX MNXR95749

3. 3-aminopropanal:NAD+ oxidoreductase (rxn00653_c0), EC 1.2.1.5
   2 H+ + NADH + beta-Alanine ⇌ H2O + NAD + 3-Aminopropanal  (cytosol)
   Genes: NP_414846.1 or NP_415816.1 or NP_415903.4 or NP_415933.1 or NP_415961.1 or NP_416042.2 or NP_417147.1 or NP_418045.4
   KEGG R00904; MetaNetX MNXR95748

4. D-Glyceraldehyde:NAD+ oxidoreductase (rxn01286_c0), EC 1.2.1.3, 1.1.1.70
   H2O + NAD + D-Glyceraldehyde → 2 H+ + NADH + Glycerate  (cytosol)
   Genes: NP_414846.1 or NP_415816.1 or NP_415903.4 or NP_415933.1 or NP_415961.1 or NP_416042.2 or NP_417147.1 or NP_418045.4
   KEGG R01752; MetaNetX MNXR100310

5. 4-Aminobutyraldehyde:NAD+ oxidoreductase (rxn01459_c0), EC 1.2.1.3, 1.1.1.70
   H2O + NADP + 4-Aminobutanal → 2 H+ + NADPH + GABA  (cytosol)
   Genes: NP_414846.1 or NP_415816.1 or NP_415903.4 or NP_415933.1 or NP_415961.1 or NP_416042.2 or NP_417147.1 or NP_418045.4
   KEGG R01986; MetaNetX MNXR94991

6. 4-aminobutanal:NAD+ 1-oxidoreductase (rxn01851_c0), EC 1.2.1.19, 1.5.1.35
   H2O + NAD + 4-Aminobutanal → 2 H+ + NADH + GABA  (cytosol)
   Genes: NP_414846.1 or NP_415816.1 or NP_415903.4 or NP_415933.1 or NP_415961.1 or NP_416042.2 or NP_417147.1 or NP_418045.4
   KEGG R02549; MetaNetX MNXR95191

7. Indole-3-acetaldehyde:NAD+ oxidoreductase (rxn01937_c0), EC 1.2.1.3, 1.1.1.70
   H2O + NAD + Indoleacetaldehyde ⇌ 2 H+ + NADH + Indoleacetate  (cytosol)
   Genes: NP_414846.1 or NP_415816.1 or NP_415903.4 or NP_415933.1 or NP_415961.1 or NP_416042.2 or NP_417147.1 or NP_418045.4
   KEGG R02678; MetaNetX MNXR95744

8. 2-Propyn-1-al:NAD+ oxidoreductase (rxn02106_c0), EC 1.2.1.3, 1.1.1.70
   H2O + NAD + 2-Propyn-1-al ⇌ 2 H+ + NADH + Propynoate  (cytosol)
   Genes: NP_414846.1 or NP_415816.1 or NP_415903.4 or NP_415933.1 or NP_415961.1 or NP_416042.2 or NP_417147.1 or NP_418045.4
   KEGG R02940; MetaNetX MNXR107839

9. D-Glucuronolactone:NAD+ oxidoreductase (rxn02122_c0), EC 1.2.1.3, 1.1.1.70
   2 H2O + NAD + Glucurone → 3 H+ + NADH + D-Glucarate  (cytosol)
   Genes: NP_414846.1 or NP_415816.1 or NP_415903.4 or NP_415933.1 or NP_415961.1 or NP_416042.2 or NP_417147.1 or NP_418045.4
   KEGG R02957; MetaNetX MNXR95753

10. 4-Trimethylammoniobutanal:NAD+ 1-oxidoreductase (rxn02350_c0), EC 1.2.1.3, 1.1.1.70
   H2O + NAD + 4-Trimethylammoniobutanal ⇌ 2 H+ + NADH + gamma-butyrobetaine  (cytosol)
   Genes: NP_414846.1 or NP_415816.1 or NP_415903.4 or NP_415933.1 or NP_415961.1 or NP_416042.2 or NP_417147.1 or NP_418045.4
   KEGG R03283; MetaNetX MNXR108074

11. 3,4-Dihydroxyphenylacetaldehyde:NAD+ oxidoreductase (rxn02364_c0), EC 1.2.1.5
   H2O + NAD + Protocatechuatealdehyde ⇌ 2 H+ + NADH + Homoprotocatechuate  (cytosol)
   Genes: NP_414846.1 or NP_415816.1 or NP_415903.4 or NP_415933.1 or NP_415961.1 or NP_416042.2 or NP_417147.1 or NP_418045.4
   KEGG R03300; MetaNetX MNXR94831

12. (S)-Methylmalonate semialdehyde:NAD+ oxidoreductase (rxn02729_c0), EC 1.2.1.3, 1.1.1.70
   H2O + NAD + 3-Oxo-2-methylpropanoate ⇌ 2 H+ + NADH + Methylmalonate  (cytosol)
   Genes: NP_414846.1 or NP_415816.1 or NP_415903.4 or NP_415933.1 or NP_415961.1 or NP_416042.2 or NP_417147.1 or NP_418045.4

13. Imidazole acetaldehyde:NAD+ oxidoreductase (rxn02853_c0), EC 1.2.1.3, 1.1.1.70
   H2O + NAD + Imidazole acetaldehyde ⇌ 2 H+ + NADH + 4-Imidazoleacetate  (cytosol)
   Genes: NP_414846.1 or NP_415816.1 or NP_415903.4 or NP_415933.1 or NP_415961.1 or NP_416042.2 or NP_417147.1 or NP_418045.4
   KEGG R04065; MetaNetX MNXR95745

14. 3alpha,7alpha-Dihydroxy-5beta-cholestan-26-al:NAD+ oxidoreductase (rxn03106_c0), EC 1.2.1.3, 1.1.1.70
   H2O + NAD + 3alpha,7alpha-Dihydroxy-5beta-cholestan-26-al ⇌ 2 H+ + NADH + 3alpha,7alpha-Dihydroxy-5beta-cholestanate  (cytosol)
   Genes: NP_414846.1 or NP_415816.1 or NP_415903.4 or NP_415933.1 or NP_415961.1 or NP_416042.2 or NP_417147.1 or NP_418045.4
   KEGG R04506; MetaNetX MNXR108934

15. 3,4-Dihydroxymandelaldehyde:NAD+ oxidoreductase (rxn03335_c0), EC 1.2.1.5
   H2O + NAD + 3,4-Dihydroxymandelaldehyde ⇌ 2 H+ + NADH + Dihydroxymandelic acid  (cytosol)
   Genes: NP_414846.1 or NP_415816.1 or NP_415903.4 or NP_415933.1 or NP_415961.1 or NP_416042.2 or NP_417147.1 or NP_418045.4
   KEGG R04882; MetaNetX MNXR109188

16. 3-Methoxy-4-hydroxyphenylglycolaldehyde:NAD+ oxidoreductase (rxn03343_c0), EC 1.2.1.5
   H2O + NAD + 3-Methoxy-4-hydroxyphenylglycolaldehyde ⇌ 2 H+ + NADH + Vanillylmandelic acid  (cytosol)
   Genes: NP_414846.1 or NP_415816.1 or NP_415903.4 or NP_415933.1 or NP_415961.1 or NP_416042.2 or NP_417147.1 or NP_418045.4
   KEGG R04891; MetaNetX MNXR109196

17. 5-Hydroxyindoleacetaldehyde:NAD+ oxidoreductase (rxn03354_c0), EC 1.2.1.3, 1.1.1.70
   H2O + NAD + 5-Hydroxyindoleacetaldehyde ⇌ 2 H+ + NADH + 5-Hydroxyindoleacetate  (cytosol)
   Genes: NP_414846.1 or NP_415816.1 or NP_415903.4 or NP_415933.1 or NP_415961.1 or NP_416042.2 or NP_417147.1 or NP_418045.4
   KEGG R04903; MetaNetX MNXR109205

18. N4-Acetylaminobutanal:NAD+ oxidoreductase (rxn03423_c0), EC 1.2.1.3, 1.1.1.70
   H2O + NAD + N4-Acetylaminobutanal ⇌ 2 H+ + NADH + 4-Acetamidobutanoate  (cytosol)
   Genes: NP_414846.1 or NP_415816.1 or NP_415903.4 or NP_415933.1 or NP_415961.1 or NP_416042.2 or NP_417147.1 or NP_418045.4
   KEGG R05050; MetaNetX MNXR101805

19. Chloroacetaldehyde:NAD+ oxidoreductase (rxn03598_c0), EC 1.2.1.3, 1.1.1.70
   H2O + NAD + 2-Chloroethanal ⇌ 2 H+ + NADH + Chloroacetic acid  (cytosol)
   Genes: NP_414846.1 or NP_415816.1 or NP_415903.4 or NP_415933.1 or NP_415961.1 or NP_416042.2 or NP_417147.1 or NP_418045.4
   KEGG R05286; MetaNetX MNXR109457

20. Aldehyde:NAD+ oxidoreductase (rxn04234_c0), EC 1.2.1.3, 1.1.1.70
   H2O + NAD + Perillaldehyde ⇌ 2 H+ + NADH + Perillic acid  (cytosol)
   Genes: NP_414846.1 or NP_415816.1 or NP_415903.4 or NP_415933.1 or NP_415961.1 or NP_416042.2 or NP_417147.1 or NP_418045.4
   KEGG R06366; MetaNetX MNXR110183

21. 1-octanal dehydrogenase (NAD+) (rxn09975_c0), EC 1.2.1.3, 1.1.1.70
   H2O + NAD + octanal ⇌ 2 H+ + NADH + octanoate  (cytosol)
   Genes: NP_414846.1 or NP_415816.1 or NP_415903.4 or NP_415933.1 or NP_415961.1 or NP_416042.2 or NP_417147.1 or NP_418045.4
   MetaNetX MNXR95760

22. fatty aldehyde dehydrogenase (rxn19124_c0), EC 1.2.1.3, 1.1.1.70
   H2O + NAD + 1-Octanal ⇌ 2 H+ + NADH + octanoate  (cytosol)
   Genes: NP_414846.1 or NP_415816.1 or NP_415903.4 or NP_415933.1 or NP_415961.1 or NP_416042.2 or NP_417147.1 or NP_418045.4

23. glyceraldehyde-3-phosphate dehydrogenase [NAD] (rxn23850_c0), EC 1.2.1.3, 1.1.1.70
   H2O + NAD + Glyceraldehyde3-phosphate → 2 H+ + NADH + 3-Phosphoglycerate  (cytosol)
   Genes: NP_414846.1 or NP_415816.1 or NP_415903.4 or NP_415933.1 or NP_415961.1 or NP_416042.2 or NP_417147.1 or NP_418045.4

24. 3-Butyn-1-al:NAD+ oxidoreductase (rxn33160_c0), EC 1.2.1.3, 1.1.1.70
   H2O + NAD + 3-Butyn-1-al ⇌ 2 H+ + NADH + 3-Butynoate  (cytosol)
   Genes: NP_414846.1 or NP_415816.1 or NP_415903.4 or NP_415933.1 or NP_415961.1 or NP_416042.2 or NP_417147.1 or NP_418045.4